sboModelWorkspacePreProteins (franciscozorrilla/Chalmers-iGEM2018): Reactions with no subsystem (part 2 of 9)
Organism: an organism or community that the file does not name
1246 reactions and 302 genes.

136. inositolphosphotransferase (PI (1-16:1, 2-18:1) MIPC-B' (C26)) (r_3377), EC 2.-.-.-
   mannosylinositol phosphorylceramide B' (C26) [Golgi] + 1-phosphatidyl-1D-myo-inositol (1-16:1, 2-18:1) [Golgi membrane] => inositol phosphomannosylinositol phosphoceramide B' (C26) [Golgi] + diglyceride (1-16:1, 2-18:1) [Golgi membrane]
   Genes: KQC44894.1
   Note: Reaction included by getModelFromHomology

137. inositolphosphotransferase (PI (1-18:0, 2-18:1) MIPC-B' (C26)) (r_3378), EC 2.-.-.-
   mannosylinositol phosphorylceramide B' (C26) [Golgi] + 1-phosphatidyl-1D-myo-inositol (1-18:0, 2-18:1) [Golgi membrane] => inositol phosphomannosylinositol phosphoceramide B' (C26) [Golgi] + diglyceride (1-18:0, 2-18:1) [Golgi membrane]
   Genes: KQC44894.1
   Note: Reaction included by getModelFromHomology

138. inositolphosphotransferase (PI (1-18:1, 2-18:1) MIPC-B' (C26)) (r_3379), EC 2.-.-.-
   mannosylinositol phosphorylceramide B' (C26) [Golgi] + 1-phosphatidyl-1D-myo-inositol (1-18:1, 2-18:1) [Golgi membrane] => inositol phosphomannosylinositol phosphoceramide B' (C26) [Golgi] + diglyceride (1-18:1, 2-18:1) [Golgi membrane]
   Genes: KQC44894.1
   Note: Reaction included by getModelFromHomology

139. MIPC transport (r_1944)
   mannosylinositol phosphorylceramide B' (C26) [Golgi] <=> mannosylinositol phosphorylceramide B' (C26) [endoplasmic reticulum]
   Note: Modeling reaction required for growth, gene unknown

140. MIPC synthase (r_0751), EC 2.-.-.-, 2.4.-.-
   GDP-alpha-D-mannose + inositol-P-ceramide B (C24) => GDP + mannosylinositol phosphorylceramide B (C24)  (Golgi)
   Genes: (KQC45452.1 and KQC40571.1) or KQC45567.1
   Note: Reaction included by getModelFromHomology

141. inositolphosphotransferase (PI (1-16:0, 2-16:1) MIPC-B (C24)) (r_3380), EC 2.-.-.-
   mannosylinositol phosphorylceramide B (C24) [Golgi] + 1-phosphatidyl-1D-myo-inositol (1-16:0, 2-16:1) [Golgi membrane] => inositol phosphomannosylinositol phosphoceramide B (C24) [Golgi] + diglyceride (1-16:0, 2-16:1) [Golgi membrane]
   Genes: KQC44894.1
   Note: Reaction included by getModelFromHomology

142. M(IP)2C transport (r_1921)
   inositol phosphomannosylinositol phosphoceramide B (C24) [Golgi] <=> inositol phosphomannosylinositol phosphoceramide B (C24) [endoplasmic reticulum]
   Note: Modeling reaction required for growth, gene unknown

143. inositolphosphotransferase (PI (1-16:1, 2-16:1) MIPC-B (C24)) (r_3381), EC 2.-.-.-
   mannosylinositol phosphorylceramide B (C24) [Golgi] + 1-phosphatidyl-1D-myo-inositol (1-16:1, 2-16:1) [Golgi membrane] => inositol phosphomannosylinositol phosphoceramide B (C24) [Golgi] + diglyceride (1-16:1, 2-16:1) [Golgi membrane]
   Genes: KQC44894.1
   Note: Reaction included by getModelFromHomology

144. inositolphosphotransferase (PI (1-18:0, 2-16:1) MIPC-B (C24)) (r_3382), EC 2.-.-.-
   mannosylinositol phosphorylceramide B (C24) [Golgi] + 1-phosphatidyl-1D-myo-inositol (1-18:0, 2-16:1) [Golgi membrane] => inositol phosphomannosylinositol phosphoceramide B (C24) [Golgi] + diglyceride (1-18:0, 2-16:1) [Golgi membrane]
   Genes: KQC44894.1
   Note: Reaction included by getModelFromHomology

145. inositolphosphotransferase (PI (1-18:1, 2-16:1) MIPC-B (C24)) (r_3383), EC 2.-.-.-
   mannosylinositol phosphorylceramide B (C24) [Golgi] + 1-phosphatidyl-1D-myo-inositol (1-18:1, 2-16:1) [Golgi membrane] => inositol phosphomannosylinositol phosphoceramide B (C24) [Golgi] + diglyceride (1-18:1, 2-16:1) [Golgi membrane]
   Genes: KQC44894.1
   Note: Reaction included by getModelFromHomology

146. inositolphosphotransferase (PI (1-16:0, 2-18:1) MIPC-B (C24)) (r_3384), EC 2.-.-.-
   mannosylinositol phosphorylceramide B (C24) [Golgi] + 1-phosphatidyl-1D-myo-inositol (1-16:0, 2-18:1) [Golgi membrane] => inositol phosphomannosylinositol phosphoceramide B (C24) [Golgi] + diglyceride (1-16:0, 2-18:1) [Golgi membrane]
   Genes: KQC44894.1
   Note: Reaction included by getModelFromHomology

147. inositolphosphotransferase (PI (1-16:1, 2-18:1) MIPC-B (C24)) (r_3385), EC 2.-.-.-
   mannosylinositol phosphorylceramide B (C24) [Golgi] + 1-phosphatidyl-1D-myo-inositol (1-16:1, 2-18:1) [Golgi membrane] => inositol phosphomannosylinositol phosphoceramide B (C24) [Golgi] + diglyceride (1-16:1, 2-18:1) [Golgi membrane]
   Genes: KQC44894.1
   Note: Reaction included by getModelFromHomology

148. inositolphosphotransferase (PI (1-18:0, 2-18:1) MIPC-B (C24)) (r_3386), EC 2.-.-.-
   mannosylinositol phosphorylceramide B (C24) [Golgi] + 1-phosphatidyl-1D-myo-inositol (1-18:0, 2-18:1) [Golgi membrane] => inositol phosphomannosylinositol phosphoceramide B (C24) [Golgi] + diglyceride (1-18:0, 2-18:1) [Golgi membrane]
   Genes: KQC44894.1
   Note: Reaction included by getModelFromHomology

149. inositolphosphotransferase (PI (1-18:1, 2-18:1) MIPC-B (C24)) (r_3387), EC 2.-.-.-
   mannosylinositol phosphorylceramide B (C24) [Golgi] + 1-phosphatidyl-1D-myo-inositol (1-18:1, 2-18:1) [Golgi membrane] => inositol phosphomannosylinositol phosphoceramide B (C24) [Golgi] + diglyceride (1-18:1, 2-18:1) [Golgi membrane]
   Genes: KQC44894.1
   Note: Reaction included by getModelFromHomology

150. MIPC transport (r_1938)
   mannosylinositol phosphorylceramide B (C24) [Golgi] <=> mannosylinositol phosphorylceramide B (C24) [endoplasmic reticulum]
   Note: Modeling reaction required for growth, gene unknown

151. MIPC synthase (r_0752), EC 2.-.-.-, 2.4.-.-
   GDP-alpha-D-mannose + inositol-P-ceramide B (C26) => GDP + mannosylinositol phosphorylceramide B (C26)  (Golgi)
   Genes: (KQC45452.1 and KQC40571.1) or KQC45567.1
   Note: Reaction included by getModelFromHomology

152. inositolphosphotransferase (PI (1-16:0, 2-16:1) MIPC-B (C26)) (r_3388), EC 2.-.-.-
   mannosylinositol phosphorylceramide B (C26) [Golgi] + 1-phosphatidyl-1D-myo-inositol (1-16:0, 2-16:1) [Golgi membrane] => inositol phosphomannosylinositol phosphoceramide B (C26) [Golgi] + diglyceride (1-16:0, 2-16:1) [Golgi membrane]
   Genes: KQC44894.1
   Note: Reaction included by getModelFromHomology

153. M(IP)2C transport (r_1926)
   inositol phosphomannosylinositol phosphoceramide B (C26) [Golgi] <=> inositol phosphomannosylinositol phosphoceramide B (C26) [endoplasmic reticulum]
   Note: Modeling reaction required for growth, gene unknown

154. inositolphosphotransferase (PI (1-16:1, 2-16:1) MIPC-B (C26)) (r_3389), EC 2.-.-.-
   mannosylinositol phosphorylceramide B (C26) [Golgi] + 1-phosphatidyl-1D-myo-inositol (1-16:1, 2-16:1) [Golgi membrane] => inositol phosphomannosylinositol phosphoceramide B (C26) [Golgi] + diglyceride (1-16:1, 2-16:1) [Golgi membrane]
   Genes: KQC44894.1
   Note: Reaction included by getModelFromHomology

155. inositolphosphotransferase (PI (1-18:0, 2-16:1) MIPC-B (C26)) (r_3390), EC 2.-.-.-
   mannosylinositol phosphorylceramide B (C26) [Golgi] + 1-phosphatidyl-1D-myo-inositol (1-18:0, 2-16:1) [Golgi membrane] => inositol phosphomannosylinositol phosphoceramide B (C26) [Golgi] + diglyceride (1-18:0, 2-16:1) [Golgi membrane]
   Genes: KQC44894.1
   Note: Reaction included by getModelFromHomology

156. inositolphosphotransferase (PI (1-18:1, 2-16:1) MIPC-B (C26)) (r_3391), EC 2.-.-.-
   mannosylinositol phosphorylceramide B (C26) [Golgi] + 1-phosphatidyl-1D-myo-inositol (1-18:1, 2-16:1) [Golgi membrane] => inositol phosphomannosylinositol phosphoceramide B (C26) [Golgi] + diglyceride (1-18:1, 2-16:1) [Golgi membrane]
   Genes: KQC44894.1
   Note: Reaction included by getModelFromHomology

157. inositolphosphotransferase (PI (1-16:0, 2-18:1) MIPC-B (C26)) (r_3392), EC 2.-.-.-
   mannosylinositol phosphorylceramide B (C26) [Golgi] + 1-phosphatidyl-1D-myo-inositol (1-16:0, 2-18:1) [Golgi membrane] => inositol phosphomannosylinositol phosphoceramide B (C26) [Golgi] + diglyceride (1-16:0, 2-18:1) [Golgi membrane]
   Genes: KQC44894.1
   Note: Reaction included by getModelFromHomology

158. inositolphosphotransferase (PI (1-16:1, 2-18:1) MIPC-B (C26)) (r_3393), EC 2.-.-.-
   mannosylinositol phosphorylceramide B (C26) [Golgi] + 1-phosphatidyl-1D-myo-inositol (1-16:1, 2-18:1) [Golgi membrane] => inositol phosphomannosylinositol phosphoceramide B (C26) [Golgi] + diglyceride (1-16:1, 2-18:1) [Golgi membrane]
   Genes: KQC44894.1
   Note: Reaction included by getModelFromHomology

159. inositolphosphotransferase (PI (1-18:0, 2-18:1) MIPC-B (C26)) (r_3394), EC 2.-.-.-
   mannosylinositol phosphorylceramide B (C26) [Golgi] + 1-phosphatidyl-1D-myo-inositol (1-18:0, 2-18:1) [Golgi membrane] => inositol phosphomannosylinositol phosphoceramide B (C26) [Golgi] + diglyceride (1-18:0, 2-18:1) [Golgi membrane]
   Genes: KQC44894.1
   Note: Reaction included by getModelFromHomology

160. inositolphosphotransferase (PI (1-18:1, 2-18:1) MIPC-B (C26)) (r_3395), EC 2.-.-.-
   mannosylinositol phosphorylceramide B (C26) [Golgi] + 1-phosphatidyl-1D-myo-inositol (1-18:1, 2-18:1) [Golgi membrane] => inositol phosphomannosylinositol phosphoceramide B (C26) [Golgi] + diglyceride (1-18:1, 2-18:1) [Golgi membrane]
   Genes: KQC44894.1
   Note: Reaction included by getModelFromHomology

161. MIPC transport (r_1943)
   mannosylinositol phosphorylceramide B (C26) [Golgi] <=> mannosylinositol phosphorylceramide B (C26) [endoplasmic reticulum]
   Note: Modeling reaction required for growth, gene unknown

162. MIPC synthase (r_0753), EC 2.-.-.-, 2.4.-.-
   GDP-alpha-D-mannose + inositol-P-ceramide C (C24) => GDP + mannosylinositol phosphorylceramide C (C24)  (Golgi)
   Genes: (KQC45452.1 and KQC40571.1) or KQC45567.1
   Note: Reaction included by getModelFromHomology

163. inositolphosphotransferase (PI (1-16:0, 2-16:1) MIPC-C (C24)) (r_3396), EC 2.-.-.-
   mannosylinositol phosphorylceramide C (C24) [Golgi] + 1-phosphatidyl-1D-myo-inositol (1-16:0, 2-16:1) [Golgi membrane] => inositol phosphomannosylinositol phosphoceramide C (C24) [Golgi] + diglyceride (1-16:0, 2-16:1) [Golgi membrane]
   Genes: KQC44894.1
   Note: Reaction included by getModelFromHomology

164. M(IP)2C transport (r_1923)
   inositol phosphomannosylinositol phosphoceramide C (C24) [Golgi] <=> inositol phosphomannosylinositol phosphoceramide C (C24) [endoplasmic reticulum]
   Note: Modeling reaction required for growth, gene unknown

165. inositolphosphotransferase (PI (1-16:1, 2-16:1) MIPC-C (C24)) (r_3397), EC 2.-.-.-
   mannosylinositol phosphorylceramide C (C24) [Golgi] + 1-phosphatidyl-1D-myo-inositol (1-16:1, 2-16:1) [Golgi membrane] => inositol phosphomannosylinositol phosphoceramide C (C24) [Golgi] + diglyceride (1-16:1, 2-16:1) [Golgi membrane]
   Genes: KQC44894.1
   Note: Reaction included by getModelFromHomology

166. inositolphosphotransferase (PI (1-18:0, 2-16:1) MIPC-C (C24)) (r_3398), EC 2.-.-.-
   mannosylinositol phosphorylceramide C (C24) [Golgi] + 1-phosphatidyl-1D-myo-inositol (1-18:0, 2-16:1) [Golgi membrane] => inositol phosphomannosylinositol phosphoceramide C (C24) [Golgi] + diglyceride (1-18:0, 2-16:1) [Golgi membrane]
   Genes: KQC44894.1
   Note: Reaction included by getModelFromHomology

167. inositolphosphotransferase (PI (1-18:1, 2-16:1) MIPC-C (C24)) (r_3399), EC 2.-.-.-
   mannosylinositol phosphorylceramide C (C24) [Golgi] + 1-phosphatidyl-1D-myo-inositol (1-18:1, 2-16:1) [Golgi membrane] => inositol phosphomannosylinositol phosphoceramide C (C24) [Golgi] + diglyceride (1-18:1, 2-16:1) [Golgi membrane]
   Genes: KQC44894.1
   Note: Reaction included by getModelFromHomology

168. inositolphosphotransferase (PI (1-16:0, 2-18:1) MIPC-C (C24)) (r_3400), EC 2.-.-.-
   mannosylinositol phosphorylceramide C (C24) [Golgi] + 1-phosphatidyl-1D-myo-inositol (1-16:0, 2-18:1) [Golgi membrane] => inositol phosphomannosylinositol phosphoceramide C (C24) [Golgi] + diglyceride (1-16:0, 2-18:1) [Golgi membrane]
   Genes: KQC44894.1
   Note: Reaction included by getModelFromHomology

169. inositolphosphotransferase (PI (1-16:1, 2-18:1) MIPC-C (C24)) (r_3401), EC 2.-.-.-
   mannosylinositol phosphorylceramide C (C24) [Golgi] + 1-phosphatidyl-1D-myo-inositol (1-16:1, 2-18:1) [Golgi membrane] => inositol phosphomannosylinositol phosphoceramide C (C24) [Golgi] + diglyceride (1-16:1, 2-18:1) [Golgi membrane]
   Genes: KQC44894.1
   Note: Reaction included by getModelFromHomology

170. inositolphosphotransferase (PI (1-18:0, 2-18:1) MIPC-C (C24)) (r_3402), EC 2.-.-.-
   mannosylinositol phosphorylceramide C (C24) [Golgi] + 1-phosphatidyl-1D-myo-inositol (1-18:0, 2-18:1) [Golgi membrane] => inositol phosphomannosylinositol phosphoceramide C (C24) [Golgi] + diglyceride (1-18:0, 2-18:1) [Golgi membrane]
   Genes: KQC44894.1
   Note: Reaction included by getModelFromHomology

171. inositolphosphotransferase (PI (1-18:1, 2-18:1) MIPC-C (C24)) (r_3403), EC 2.-.-.-
   mannosylinositol phosphorylceramide C (C24) [Golgi] + 1-phosphatidyl-1D-myo-inositol (1-18:1, 2-18:1) [Golgi membrane] => inositol phosphomannosylinositol phosphoceramide C (C24) [Golgi] + diglyceride (1-18:1, 2-18:1) [Golgi membrane]
   Genes: KQC44894.1
   Note: Reaction included by getModelFromHomology

172. MIPC transport (r_1940)
   mannosylinositol phosphorylceramide C (C24) [Golgi] <=> mannosylinositol phosphorylceramide C (C24) [endoplasmic reticulum]
   Note: Modeling reaction required for growth, gene unknown

173. MIPC synthase (r_0754), EC 2.-.-.-, 2.4.-.-
   GDP-alpha-D-mannose + inositol-P-ceramide C (C26) => GDP + mannosylinositol phosphorylceramide C (C26)  (Golgi)
   Genes: (KQC45452.1 and KQC40571.1) or KQC45567.1
   Note: Reaction included by getModelFromHomology

174. inositolphosphotransferase (PI (1-16:0, 2-16:1) MIPC-C (C26)) (r_3404), EC 2.-.-.-
   mannosylinositol phosphorylceramide C (C26) [Golgi] + 1-phosphatidyl-1D-myo-inositol (1-16:0, 2-16:1) [Golgi membrane] => inositol phosphomannosylinositol phosphoceramide C (C26) [Golgi] + diglyceride (1-16:0, 2-16:1) [Golgi membrane]
   Genes: KQC44894.1
   Note: Reaction included by getModelFromHomology

175. M(IP)2C transport (r_1928)
   inositol phosphomannosylinositol phosphoceramide C (C26) [Golgi] <=> inositol phosphomannosylinositol phosphoceramide C (C26) [endoplasmic reticulum]
   Note: Modeling reaction required for growth, gene unknown

176. inositolphosphotransferase (PI (1-16:1, 2-16:1) MIPC-C (C26)) (r_3405), EC 2.-.-.-
   mannosylinositol phosphorylceramide C (C26) [Golgi] + 1-phosphatidyl-1D-myo-inositol (1-16:1, 2-16:1) [Golgi membrane] => inositol phosphomannosylinositol phosphoceramide C (C26) [Golgi] + diglyceride (1-16:1, 2-16:1) [Golgi membrane]
   Genes: KQC44894.1
   Note: Reaction included by getModelFromHomology

177. inositolphosphotransferase (PI (1-18:0, 2-16:1) MIPC-C (C26)) (r_3406), EC 2.-.-.-
   mannosylinositol phosphorylceramide C (C26) [Golgi] + 1-phosphatidyl-1D-myo-inositol (1-18:0, 2-16:1) [Golgi membrane] => inositol phosphomannosylinositol phosphoceramide C (C26) [Golgi] + diglyceride (1-18:0, 2-16:1) [Golgi membrane]
   Genes: KQC44894.1
   Note: Reaction included by getModelFromHomology

178. inositolphosphotransferase (PI (1-18:1, 2-16:1) MIPC-C (C26)) (r_3407), EC 2.-.-.-
   mannosylinositol phosphorylceramide C (C26) [Golgi] + 1-phosphatidyl-1D-myo-inositol (1-18:1, 2-16:1) [Golgi membrane] => inositol phosphomannosylinositol phosphoceramide C (C26) [Golgi] + diglyceride (1-18:1, 2-16:1) [Golgi membrane]
   Genes: KQC44894.1
   Note: Reaction included by getModelFromHomology

179. inositolphosphotransferase (PI (1-16:0, 2-18:1) MIPC-C (C26)) (r_3408), EC 2.-.-.-
   mannosylinositol phosphorylceramide C (C26) [Golgi] + 1-phosphatidyl-1D-myo-inositol (1-16:0, 2-18:1) [Golgi membrane] => inositol phosphomannosylinositol phosphoceramide C (C26) [Golgi] + diglyceride (1-16:0, 2-18:1) [Golgi membrane]
   Genes: KQC44894.1
   Note: Reaction included by getModelFromHomology

180. inositolphosphotransferase (PI (1-16:1, 2-18:1) MIPC-C (C26)) (r_3409), EC 2.-.-.-
   mannosylinositol phosphorylceramide C (C26) [Golgi] + 1-phosphatidyl-1D-myo-inositol (1-16:1, 2-18:1) [Golgi membrane] => inositol phosphomannosylinositol phosphoceramide C (C26) [Golgi] + diglyceride (1-16:1, 2-18:1) [Golgi membrane]
   Genes: KQC44894.1
   Note: Reaction included by getModelFromHomology

181. inositolphosphotransferase (PI (1-18:0, 2-18:1) MIPC-C (C26)) (r_3410), EC 2.-.-.-
   mannosylinositol phosphorylceramide C (C26) [Golgi] + 1-phosphatidyl-1D-myo-inositol (1-18:0, 2-18:1) [Golgi membrane] => inositol phosphomannosylinositol phosphoceramide C (C26) [Golgi] + diglyceride (1-18:0, 2-18:1) [Golgi membrane]
   Genes: KQC44894.1
   Note: Reaction included by getModelFromHomology

182. inositolphosphotransferase (PI (1-18:1, 2-18:1) MIPC-C (C26)) (r_3411), EC 2.-.-.-
   mannosylinositol phosphorylceramide C (C26) [Golgi] + 1-phosphatidyl-1D-myo-inositol (1-18:1, 2-18:1) [Golgi membrane] => inositol phosphomannosylinositol phosphoceramide C (C26) [Golgi] + diglyceride (1-18:1, 2-18:1) [Golgi membrane]
   Genes: KQC44894.1
   Note: Reaction included by getModelFromHomology

183. MIPC transport (r_1945)
   mannosylinositol phosphorylceramide C (C26) [Golgi] <=> mannosylinositol phosphorylceramide C (C26) [endoplasmic reticulum]
   Note: Modeling reaction required for growth, gene unknown

184. MIPC synthase (r_0755), EC 2.-.-.-, 2.4.-.-
   GDP-alpha-D-mannose + inositol-P-ceramide D (C24) => GDP + mannosylinositol phosphorylceramide D (C24)  (Golgi)
   Genes: (KQC45452.1 and KQC40571.1) or KQC45567.1
   Note: Reaction included by getModelFromHomology

185. inositolphosphotransferase (PI (1-16:0, 2-16:1) MIPC-D (C24)) (r_3412), EC 2.-.-.-
   mannosylinositol phosphorylceramide D (C24) [Golgi] + 1-phosphatidyl-1D-myo-inositol (1-16:0, 2-16:1) [Golgi membrane] => inositol phosphomannosylinositol phosphoceramide D (C24) [Golgi] + diglyceride (1-16:0, 2-16:1) [Golgi membrane]
   Genes: KQC44894.1
   Note: Reaction included by getModelFromHomology

186. M(IP)2C transport (r_1924)
   inositol phosphomannosylinositol phosphoceramide D (C24) [Golgi] <=> inositol phosphomannosylinositol phosphoceramide D (C24) [endoplasmic reticulum]
   Note: Modeling reaction required for growth, gene unknown

187. inositolphosphotransferase (PI (1-16:1, 2-16:1) MIPC-D (C24)) (r_3413), EC 2.-.-.-
   mannosylinositol phosphorylceramide D (C24) [Golgi] + 1-phosphatidyl-1D-myo-inositol (1-16:1, 2-16:1) [Golgi membrane] => inositol phosphomannosylinositol phosphoceramide D (C24) [Golgi] + diglyceride (1-16:1, 2-16:1) [Golgi membrane]
   Genes: KQC44894.1
   Note: Reaction included by getModelFromHomology

188. inositolphosphotransferase (PI (1-18:0, 2-16:1) MIPC-D (C24)) (r_3414), EC 2.-.-.-
   mannosylinositol phosphorylceramide D (C24) [Golgi] + 1-phosphatidyl-1D-myo-inositol (1-18:0, 2-16:1) [Golgi membrane] => inositol phosphomannosylinositol phosphoceramide D (C24) [Golgi] + diglyceride (1-18:0, 2-16:1) [Golgi membrane]
   Genes: KQC44894.1
   Note: Reaction included by getModelFromHomology

189. inositolphosphotransferase (PI (1-18:1, 2-16:1) MIPC-D (C24)) (r_3415), EC 2.-.-.-
   mannosylinositol phosphorylceramide D (C24) [Golgi] + 1-phosphatidyl-1D-myo-inositol (1-18:1, 2-16:1) [Golgi membrane] => inositol phosphomannosylinositol phosphoceramide D (C24) [Golgi] + diglyceride (1-18:1, 2-16:1) [Golgi membrane]
   Genes: KQC44894.1
   Note: Reaction included by getModelFromHomology

190. inositolphosphotransferase (PI (1-16:0, 2-18:1) MIPC-D (C24)) (r_3416), EC 2.-.-.-
   mannosylinositol phosphorylceramide D (C24) [Golgi] + 1-phosphatidyl-1D-myo-inositol (1-16:0, 2-18:1) [Golgi membrane] => inositol phosphomannosylinositol phosphoceramide D (C24) [Golgi] + diglyceride (1-16:0, 2-18:1) [Golgi membrane]
   Genes: KQC44894.1
   Note: Reaction included by getModelFromHomology

191. inositolphosphotransferase (PI (1-16:1, 2-18:1) MIPC-D (C24)) (r_3417), EC 2.-.-.-
   mannosylinositol phosphorylceramide D (C24) [Golgi] + 1-phosphatidyl-1D-myo-inositol (1-16:1, 2-18:1) [Golgi membrane] => inositol phosphomannosylinositol phosphoceramide D (C24) [Golgi] + diglyceride (1-16:1, 2-18:1) [Golgi membrane]
   Genes: KQC44894.1
   Note: Reaction included by getModelFromHomology

192. inositolphosphotransferase (PI (1-18:0, 2-18:1) MIPC-D (C24)) (r_3418), EC 2.-.-.-
   mannosylinositol phosphorylceramide D (C24) [Golgi] + 1-phosphatidyl-1D-myo-inositol (1-18:0, 2-18:1) [Golgi membrane] => inositol phosphomannosylinositol phosphoceramide D (C24) [Golgi] + diglyceride (1-18:0, 2-18:1) [Golgi membrane]
   Genes: KQC44894.1
   Note: Reaction included by getModelFromHomology

193. inositolphosphotransferase (PI (1-18:1, 2-18:1) MIPC-D (C24)) (r_3419), EC 2.-.-.-
   mannosylinositol phosphorylceramide D (C24) [Golgi] + 1-phosphatidyl-1D-myo-inositol (1-18:1, 2-18:1) [Golgi membrane] => inositol phosphomannosylinositol phosphoceramide D (C24) [Golgi] + diglyceride (1-18:1, 2-18:1) [Golgi membrane]
   Genes: KQC44894.1
   Note: Reaction included by getModelFromHomology

194. MIPC transport (r_1941)
   mannosylinositol phosphorylceramide D (C24) [Golgi] <=> mannosylinositol phosphorylceramide D (C24) [endoplasmic reticulum]
   Note: Modeling reaction required for growth, gene unknown

195. MIPC synthase (r_0756), EC 2.-.-.-, 2.4.-.-
   GDP-alpha-D-mannose + inositol-P-ceramide D (C26) => GDP + mannosylinositol phosphorylceramide D (C26)  (Golgi)
   Genes: (KQC45452.1 and KQC40571.1) or KQC45567.1
   Note: Reaction included by getModelFromHomology

196. inositolphosphotransferase (PI (1-16:0, 2-16:1) MIPC-D (C26)) (r_3420), EC 2.-.-.-
   mannosylinositol phosphorylceramide D (C26) [Golgi] + 1-phosphatidyl-1D-myo-inositol (1-16:0, 2-16:1) [Golgi membrane] => inositol phosphomannosylinositol phosphoceramide D (C26) [Golgi] + diglyceride (1-16:0, 2-16:1) [Golgi membrane]
   Genes: KQC44894.1
   Note: Reaction included by getModelFromHomology

197. M(IP)2C transport (r_1929)
   inositol phosphomannosylinositol phosphoceramide D (C26) [Golgi] <=> inositol phosphomannosylinositol phosphoceramide D (C26) [endoplasmic reticulum]
   Note: Modeling reaction required for growth, gene unknown

198. inositolphosphotransferase (PI (1-16:1, 2-16:1) MIPC-D (C26)) (r_3421), EC 2.-.-.-
   mannosylinositol phosphorylceramide D (C26) [Golgi] + 1-phosphatidyl-1D-myo-inositol (1-16:1, 2-16:1) [Golgi membrane] => inositol phosphomannosylinositol phosphoceramide D (C26) [Golgi] + diglyceride (1-16:1, 2-16:1) [Golgi membrane]
   Genes: KQC44894.1
   Note: Reaction included by getModelFromHomology

199. inositolphosphotransferase (PI (1-18:0, 2-16:1) MIPC-D (C26)) (r_3422), EC 2.-.-.-
   mannosylinositol phosphorylceramide D (C26) [Golgi] + 1-phosphatidyl-1D-myo-inositol (1-18:0, 2-16:1) [Golgi membrane] => inositol phosphomannosylinositol phosphoceramide D (C26) [Golgi] + diglyceride (1-18:0, 2-16:1) [Golgi membrane]
   Genes: KQC44894.1
   Note: Reaction included by getModelFromHomology

200. inositolphosphotransferase (PI (1-18:1, 2-16:1) MIPC-D (C26)) (r_3423), EC 2.-.-.-
   mannosylinositol phosphorylceramide D (C26) [Golgi] + 1-phosphatidyl-1D-myo-inositol (1-18:1, 2-16:1) [Golgi membrane] => inositol phosphomannosylinositol phosphoceramide D (C26) [Golgi] + diglyceride (1-18:1, 2-16:1) [Golgi membrane]
   Genes: KQC44894.1
   Note: Reaction included by getModelFromHomology

201. inositolphosphotransferase (PI (1-16:0, 2-18:1) MIPC-D (C26)) (r_3424), EC 2.-.-.-
   mannosylinositol phosphorylceramide D (C26) [Golgi] + 1-phosphatidyl-1D-myo-inositol (1-16:0, 2-18:1) [Golgi membrane] => inositol phosphomannosylinositol phosphoceramide D (C26) [Golgi] + diglyceride (1-16:0, 2-18:1) [Golgi membrane]
   Genes: KQC44894.1
   Note: Reaction included by getModelFromHomology

202. inositolphosphotransferase (PI (1-16:1, 2-18:1) MIPC-D (C26)) (r_3425), EC 2.-.-.-
   mannosylinositol phosphorylceramide D (C26) [Golgi] + 1-phosphatidyl-1D-myo-inositol (1-16:1, 2-18:1) [Golgi membrane] => inositol phosphomannosylinositol phosphoceramide D (C26) [Golgi] + diglyceride (1-16:1, 2-18:1) [Golgi membrane]
   Genes: KQC44894.1
   Note: Reaction included by getModelFromHomology

203. inositolphosphotransferase (PI (1-18:0, 2-18:1) MIPC-D (C26)) (r_3426), EC 2.-.-.-
   mannosylinositol phosphorylceramide D (C26) [Golgi] + 1-phosphatidyl-1D-myo-inositol (1-18:0, 2-18:1) [Golgi membrane] => inositol phosphomannosylinositol phosphoceramide D (C26) [Golgi] + diglyceride (1-18:0, 2-18:1) [Golgi membrane]
   Genes: KQC44894.1
   Note: Reaction included by getModelFromHomology

204. inositolphosphotransferase (PI (1-18:1, 2-18:1) MIPC-D (C26)) (r_3427), EC 2.-.-.-
   mannosylinositol phosphorylceramide D (C26) [Golgi] + 1-phosphatidyl-1D-myo-inositol (1-18:1, 2-18:1) [Golgi membrane] => inositol phosphomannosylinositol phosphoceramide D (C26) [Golgi] + diglyceride (1-18:1, 2-18:1) [Golgi membrane]
   Genes: KQC44894.1
   Note: Reaction included by getModelFromHomology

205. MIPC transport (r_1946)
   mannosylinositol phosphorylceramide D (C26) [Golgi] <=> mannosylinositol phosphorylceramide D (C26) [endoplasmic reticulum]
   Note: Modeling reaction required for growth, gene unknown

206. GDP-alpha-D-mannose transport (r_1803)
   GDP-alpha-D-mannose [cytoplasm] <=> GDP-alpha-D-mannose [Golgi]
   Note: Modeling reaction required for growth, gene unknown

207. 5'-nucleotidase (GMP) (r_1619)
   GMP + H2O => guanosine + phosphate  (cytoplasm)
   Genes: KQC44070.1 or KQC44348.1
   Note: Reaction included by getModelFromHomology

208. guanosine transport (r_1822)
   guanosine [cytoplasm] => guanosine [mitochondrion]
   Note: Modeling reaction required for growth, gene unknown

209. RNA pseudoreaction (r_4049)
   0.0421665 AMP + 0.0409749 CMP + 0.0421665 GMP + 0.0549082 UMP => RNA  (cytoplasm)
   Genes: KQC40468.1 or KQC40767.1 or KQC40848.1 or KQC41445.1 or KQC41579.1 or KQC42628.1 or KQC42670.1 or KQC42939.1 or KQC42940.1 or KQC42968.1 or KQC43201.1 or KQC44584.1 or KQC44851.1 or KQC45053.1 or KQC45111.1 or KQC45260.1 or KQC45385.1 or KQC45673.1
   Note: Reaction included by getModelFromHomology

210. ribonucleoside-triphosphate reductase (ATP) (r_0970)
   ATP + TRX1 => dATP + H2O + TRX1 disulphide  (cytoplasm)
   Genes: KQC42167.1 or KQC43692.1
   Note: Reaction included by getModelFromHomology

211. ribonucleoside-triphosphate reductase (CTP) (r_0971)
   CTP + TRX1 => dCTP + H2O + TRX1 disulphide  (cytoplasm)
   Genes: KQC42167.1 or KQC43692.1
   Note: Reaction included by getModelFromHomology

212. ribonucleoside-triphosphate reductase (GTP) (r_0972)
   GTP + TRX1 => dGTP + H2O + TRX1 disulphide  (cytoplasm)
   Genes: KQC42167.1 or KQC43692.1
   Note: Reaction included by getModelFromHomology

213. ribonucleoside-triphosphate reductase (UTP) (r_0973)
   UTP + TRX1 => dUTP + H2O + TRX1 disulphide  (cytoplasm)
   Genes: KQC42167.1 or KQC43692.1
   Note: Reaction included by getModelFromHomology

214. thioredoxin (r_1037), EC 1.11.1.15
   hydrogen peroxide + TRX1 => 2 H2O + TRX1 disulphide  (nucleus)
   Genes: (KQC43219.1 and KQC42167.1) or (KQC43692.1 and KQC43219.1) or KQC42167.1 or KQC43692.1
   Note: Reaction included by getModelFromHomology

215. 3-hydroxyacyl-thioester dehydratase (trans-but-2-enoyl-ACP) (r_2148), EC 4.2.1.-
   3-hydroxybutanoyl-ACP <=> H2O + trans-but-2-enoyl-ACP  (mitochondrion)
   Genes: KQC43506.1
   Note: Reaction included by getModelFromHomology

216. 3-hydroxyacyl-thioester dehydratase (trans-hex-2-enoyl-ACP) (r_2149), EC 4.2.1.-
   3-hydroxyhexanoyl-ACP <=> H2O + trans-hex-2-enoyl-ACP  (mitochondrion)
   Genes: KQC43506.1
   Note: Reaction included by getModelFromHomology

217. 3-hydroxyacyl-thioester dehydratase (trans-oct-2-enoyl-ACP) (r_2150), EC 4.2.1.-
   3-hydroxyoctanoyl-ACP <=> H2O + trans-oct-2-enoyl-ACP  (mitochondrion)
   Genes: KQC43506.1
   Note: Reaction included by getModelFromHomology

218. fatty-acid--CoA ligase (behenate), ER membrane (r_2213)
   CoA + ATP + behenate <=> docosanoyl-CoA + AMP + diphosphate  (endoplasmic reticulum membrane)
   Genes: KQC45457.1
   Note: Reaction included by getModelFromHomology

219. docosanoyl-CoA transport, cytoplasm-ER membrane (r_3522)
   docosanoyl-CoA [cytoplasm] <=> docosanoyl-CoA [endoplasmic reticulum membrane]
   Note: Modeling reaction required for growth, gene unknown

220. fatty-acid--CoA ligase (behenate), lipid particle (r_2216)
   CoA + ATP + behenate <=> diphosphate + AMP + docosanoyl-CoA  (lipid particle)
   Genes: KQC45457.1
   Note: Reaction included by getModelFromHomology

221. docosanoyl-CoA transport, lipid particle-cytoplasm (r_3598)
   docosanoyl-CoA [lipid particle] <=> docosanoyl-CoA [cytoplasm]
   Note: Modeling reaction required for growth, gene unknown

222. docosanoyl-CoA transport, cell envelope-cytoplasm (r_3613)
   docosanoyl-CoA [cell envelope] <=> docosanoyl-CoA [cytoplasm]
   Note: Modeling reaction required for growth, gene unknown

223. 2-enoyl-CoA hydratase (3-hydroxydecanoyl-CoA) (r_2248), EC 1.1.1.n12, 4.2.1.119
   H2O + trans-dec-2-enoyl-CoA => (R)-3-hydroxydecanoyl-CoA  (peroxisome)
   Genes: KQC42621.1
   Note: Reaction included by getModelFromHomology

224. 3-hydroxyacyl-CoA dehydrogenase (3-oxodecanoyl-CoA) (r_2266), EC 1.1.1.n12, 4.2.1.119
   (R)-3-hydroxydecanoyl-CoA + NAD => 3-oxodecanoyl-CoA + H+ + NADH  (peroxisome)
   Genes: KQC42621.1
   Note: Reaction included by getModelFromHomology

225. 2-enoyl-CoA hydratase (3-hydroxydodecanoyl-CoA) (r_2249), EC 1.1.1.n12, 4.2.1.119
   H2O + trans-dodec-2-enoyl-CoA => (R)-3-hydroxylauroyl-CoA  (peroxisome)
   Genes: KQC42621.1
   Note: Reaction included by getModelFromHomology

226. 3-hydroxyacyl-CoA dehydrogenase (3-oxododecanoyl-CoA) (r_2267), EC 1.1.1.n12, 4.2.1.119
   (R)-3-hydroxylauroyl-CoA + NAD => 3-oxolauroyl-CoA + H+ + NADH  (peroxisome)
   Genes: KQC42621.1
   Note: Reaction included by getModelFromHomology

227. 2-enoyl-CoA hydratase (3-hydroxytetradecanoyl-CoA) (r_2250), EC 1.1.1.n12, 4.2.1.119
   H2O + trans-tetradec-2-enoyl-CoA => (S)-3-hydroxytetradecanoyl-CoA  (peroxisome)
   Genes: KQC42621.1
   Note: Reaction included by getModelFromHomology

228. 3-hydroxyacyl-CoA dehydrogenase (3-oxotetradecanoyl-CoA) (r_0057), EC 1.1.1.n12, 4.2.1.119
   (S)-3-hydroxytetradecanoyl-CoA + NAD => 3-oxotetradecanoyl-CoA + H+ + NADH  (peroxisome)
   Genes: KQC42621.1
   Note: Reaction included by getModelFromHomology

229. 2-enoyl-CoA hydratase (3-hydroxyhexadecanoyl-CoA) (r_2251), EC 1.1.1.n12, 4.2.1.119
   H2O + hexadec-2-enoyl-CoA => (S)-3-hydroxypalmitoyl-CoA  (peroxisome)
   Genes: KQC42621.1
   Note: Reaction included by getModelFromHomology

230. 3-hydroxyacyl-CoA dehydrogenase (3-oxohexadecanoyl-CoA) (r_2268), EC 1.1.1.n12, 4.2.1.119
   (S)-3-hydroxypalmitoyl-CoA + NAD => 3-oxopalmitoyl-CoA + H+ + NADH  (peroxisome)
   Genes: KQC42621.1
   Note: Reaction included by getModelFromHomology

231. 2-enoyl-CoA hydratase (3-hydroxyoctadecanoyl-CoA) (r_2252), EC 1.1.1.n12, 4.2.1.119
   H2O + trans-octadec-2-enoyl-CoA => 3-hydroxyoctadecanoyl-CoA  (peroxisome)
   Genes: KQC42621.1
   Note: Reaction included by getModelFromHomology

232. 3-hydroxyacyl-CoA dehydrogenase (3-oxooctadecanoyl-CoA) (r_2269), EC 1.1.1.n12, 4.2.1.119
   3-hydroxyoctadecanoyl-CoA + NAD => 3-oxooctadecanoyl-CoA + H+ + NADH  (peroxisome)
   Genes: KQC42621.1
   Note: Reaction included by getModelFromHomology

233. 2-enoyl-CoA hydratase (3-hydroxyhexacosanoyl-CoA) (r_2253), EC 1.1.1.n12, 4.2.1.119
   H2O + trans-hexacos-2-enoyl-CoA => (S)-3-hydroxyhexacosanoyl-CoA  (peroxisome)
   Genes: KQC42621.1
   Note: Reaction included by getModelFromHomology

234. 3-hydroxyacyl-CoA dehydrogenase (3-oxohexacosanoyl-CoA) (r_2270), EC 1.1.1.n12, 4.2.1.119
   (S)-3-hydroxyhexacosanoyl-CoA + NAD => 3-oxohexacosanoyl-CoA + H+ + NADH  (peroxisome)
   Genes: KQC42621.1
   Note: Reaction included by getModelFromHomology

235. 2-enoyl-CoA hydratase (3-hydroxybutanoyl-CoA) (r_2254), EC 1.1.1.n12, 4.2.1.119
   H2O + but-2-enoyl-CoA => (R)-3-hydroxybutanoyl-CoA  (peroxisome)
   Genes: KQC42621.1
   Note: Reaction included by getModelFromHomology

236. 3-hydroxyacyl-CoA dehydrogenase (3-oxobutanoyl-CoA) (r_2271), EC 1.1.1.n12, 4.2.1.119
   NAD + (R)-3-hydroxybutanoyl-CoA => H+ + NADH + acetoacetyl-CoA  (peroxisome)
   Genes: KQC42621.1
   Note: Reaction included by getModelFromHomology

237. 2-enoyl-CoA hydratase (3-hydroxyhexanoyl-CoA) (r_2255), EC 1.1.1.n12, 4.2.1.119
   H2O + trans-hex-2-enoyl-CoA => (R)-3-hydroxyhexanoyl-CoA  (peroxisome)
   Genes: KQC42621.1
   Note: Reaction included by getModelFromHomology

238. 3-hydroxyacyl-CoA dehydrogenase (3-oxohexanoyl-CoA) (r_2272), EC 1.1.1.n12, 4.2.1.119
   NAD + (R)-3-hydroxyhexanoyl-CoA => H+ + NADH + 3-oxohexanoyl-CoA  (peroxisome)
   Genes: KQC42621.1
   Note: Reaction included by getModelFromHomology

239. 2-enoyl-CoA hydratase (3-hydroxyoctanoyl-CoA) (r_2256), EC 1.1.1.n12, 4.2.1.119
   H2O + trans-oct-2-enoyl-CoA => (R)-3-hydroxyoctanoyl-CoA  (peroxisome)
   Genes: KQC42621.1
   Note: Reaction included by getModelFromHomology

240. 3-hydroxyacyl-CoA dehydrogenase (3-oxooctanoyl-CoA) (r_2273), EC 1.1.1.n12, 4.2.1.119
   NAD + (R)-3-hydroxyoctanoyl-CoA => H+ + NADH + 3-oxooctanoyl-CoA  (peroxisome)
   Genes: KQC42621.1
   Note: Reaction included by getModelFromHomology

241. 2-enoyl-CoA hydratase (3-hydroxyicosanoyl-CoA) (r_2257), EC 1.1.1.n12, 4.2.1.119
   H2O + trans-icos-2-enoyl-CoA => (R)-3-hydroxyicosanoyl-CoA  (peroxisome)
   Genes: KQC42621.1
   Note: Reaction included by getModelFromHomology

242. 3-hydroxyacyl-CoA dehydrogenase (3-oxoicosanoyl-CoA) (r_2274), EC 1.1.1.n12, 4.2.1.119
   NAD + (R)-3-hydroxyicosanoyl-CoA => H+ + NADH + 3-oxoicosanoyl-CoA  (peroxisome)
   Genes: KQC42621.1
   Note: Reaction included by getModelFromHomology

243. 2-enoyl-CoA hydratase (3-hydroxydocosanoyl-CoA) (r_2258), EC 1.1.1.n12, 4.2.1.119
   H2O + trans-docos-2-enoyl-CoA => (R)-3-hydroxydocosanoyl-CoA  (peroxisome)
   Genes: KQC42621.1
   Note: Reaction included by getModelFromHomology

244. 3-hydroxyacyl-CoA dehydrogenase (3-oxodocosanoyl-CoA) (r_2275), EC 1.1.1.n12, 4.2.1.119
   NAD + (R)-3-hydroxydocosanoyl-CoA => H+ + NADH + 3-oxodocosanoyl-CoA  (peroxisome)
   Genes: KQC42621.1
   Note: Reaction included by getModelFromHomology

245. 2-enoyl-CoA hydratase (3-hydroxytetracosanoyl-CoA) (r_2259), EC 1.1.1.n12, 4.2.1.119
   H2O + trans-tetracos-2-enoyl-CoA => (R)-3-hydroxytetracosanoyl-CoA  (peroxisome)
   Genes: KQC42621.1
   Note: Reaction included by getModelFromHomology

246. 3-hydroxyacyl-CoA dehydrogenase (3-oxotetracosanoyl-CoA) (r_2276), EC 1.1.1.n12, 4.2.1.119
   NAD + (R)-3-hydroxytetracosanoyl-CoA => H+ + NADH + 3-oxotetracosanoyl-CoA  (peroxisome)
   Genes: KQC42621.1
   Note: Reaction included by getModelFromHomology

247. 2-enoyl-CoA hydratase (3-hydroxy-cis-hexadec-9-enoyl-CoA) (r_2260), EC 1.1.1.n12, 4.2.1.119
   H2O + trans-2,cis-9-hexadecadienoyl-CoA => (R)-3-hydroxy-cis-hexadec-9-enoyl-CoA  (peroxisome)
   Genes: KQC42621.1
   Note: Reaction included by getModelFromHomology

248. 3-hydroxyacyl-CoA dehydrogenase (3-oxo-cis-hexadec-9-enoyl-CoA) (r_2277), EC 1.1.1.n12, 4.2.1.119
   NAD + (R)-3-hydroxy-cis-hexadec-9-enoyl-CoA => H+ + NADH + 3-oxo-cis-hexadec-9-enoyl-CoA  (peroxisome)
   Genes: KQC42621.1
   Note: Reaction included by getModelFromHomology

249. 2-enoyl-CoA hydratase (3-hydroxy-cis-tetradec-7-enoyl-CoA) (r_2261), EC 1.1.1.n12, 4.2.1.119
   H2O + trans-2,cis-7-tetradecadienoyl-CoA => (R)-3-hydroxy-cis-tetradec-7-enoyl-CoA  (peroxisome)
   Genes: KQC42621.1
   Note: Reaction included by getModelFromHomology